One subsystem of Path2Models BMID000000140666, a genome-scale metabolic model of Kribbella flavida (strain DSM 17836 / JCM 10339 / NBRC 14399): 23 reactions and 39 genes.
The model assigns no subsystems; reactions are grouped by the KEGG pathway of their KEGG reaction, so a group may be only a fragment of its pathway. Arrows are two-way because the pipeline did not curate directions.

reaction | equation | compartment | EC | gene rule | PMID
L-aspartate:oxygen oxidoreductase | H(+) + hydrogen peroxide + Iminoaspartate <-> dioxygen + L-aspartate(1-) | intracellular | 1.4.3.16 | Kfla_6446 or MetaCyc_GI0F_6503_MONOMER or MetaCyc_GI0F_5585_MONOMER | -
L-aspartate:NADP+ oxidoreductase (deaminating) | H(+) + H(+) + Iminoaspartate + NADPH <-> L-aspartate(1-) + NADP(+) | intracellular | 1.4.1.21 | Kfla_6446 | -
L-aspartate:NAD+ oxidoreductase (deaminating) | H(+) + H(+) + NADH(2-) + Iminoaspartate <-> L-aspartate(1-) + NAD(+) | intracellular | 1.4.1.21 | Kfla_6446 | -
Deamido-NAD+:L-glutamine amido-ligase (AMP-forming) | H2O + ATP + deamido-NAD(2-) + L-glutamine zwitterion <-> H(+) + diphosphate(3-) + AMP + NAD(+) + L-glutamate | intracellular | 6.3.1.5, 6.3.5.1 | Kfla_2614 or Kfla_0399 or MetaCyc_GI0F_2642_MONOMER | -
deamido-NAD+:ammonia ligase (AMP-forming) | H(+) + diphosphate(3-) + AMP + NAD(+) <-> NH4(+) + ATP + deamido-NAD(2-) | intracellular | 6.3.1.5, 6.3.5.1 | Kfla_0399 or Kfla_2614 or MetaCyc_GI0F_408_MONOMER | -
Deamino-NAD+ nucleotidohydrolase | H2O + deamido-NAD(2-) <-> 2 H(+) + AMP + nicotinate beta-D-ribonucleotide | intracellular | 3.6.1.22, 3.6.1.9 | Kfla_5339 | -
Nicotinate-nucleotide:pyrophosphate phosphoribosyltransferase (carboxylating) | 2 H(+) + 5-phosphoribosyl diphosphate + quinolinate(2-) <-> diphosphate(3-) + CO(2) + nicotinate beta-D-ribonucleotide | intracellular | 2.4.2.19 | Kfla_6445 or MetaCyc_GI0F_6502_MONOMER | -
Nicotinate D-ribonucleotide phosphohydrolase | nicotinate beta-D-ribonucleotide + H2O <-> beta-D-ribosylnicotinate + phosphate | intracellular | 3.1.3.5 | Kfla_0971 or Kfla_1207 or Kfla_3122 | -
Nicotinate D-ribonucleoside:orthophosphate ribosyltransferase | H(+) + nicotinate + alpha-D-ribose 1-phosphate(2-) <-> beta-D-ribosylnicotinate + phosphate | intracellular | 2.4.2.1 | Kfla_5340 | -
ATP:nicotinamide-nucleotide adenylyltransferase | H(+) + nicotinate beta-D-ribonucleotide + ATP <-> diphosphate(3-) + deamido-NAD(2-) | intracellular | 2.7.7.1, 2.7.7.18 | Kfla_2333 or MetaCyc_GI0F_2356_MONOMER | -
Nicotinate D-ribonucleotide:diphosphate phosphoribosyltransferase | H(+) + nicotinate + 5-phosphoribosyl diphosphate <-> diphosphate(3-) + nicotinate beta-D-ribonucleotide | intracellular | 2.4.2.11 | Kfla_1835 or MetaCyc_GI0F_1852_MONOMER | -
Nicotinamide-D-ribonucleotide amidohydrolase | H2O + beta-nicotinamide D-ribonucleotide <-> NH4(+) + nicotinate beta-D-ribonucleotide | intracellular | 3.5.1.42 | - | -
Nicotinamide amidohydrolase | H2O + nicotinamide <-> NH4(+) + nicotinate | intracellular | 3.5.1.19 | Kfla_1803 or MetaCyc_GI0F_1232_MONOMER or MetaCyc_GI0F_1487_MONOMER or MetaCyc_GI0F_4072_MONOMER or MetaCyc_GI0F_4690_MONOMER or MetaCyc_GI0F_7115_MONOMER | -
ATP:nicotinamide-nucleotide adenylyltransferase | H(+) + ATP + beta-nicotinamide D-ribonucleotide <-> diphosphate(3-) + NAD(+) | intracellular | 2.7.7.1, 2.7.7.18 | Kfla_2333 | -
NAD+ phosphohydrolase | H2O + NAD(+) <-> 2 H(+) + AMP + beta-nicotinamide D-ribonucleotide | intracellular | 3.6.1.22, 3.6.1.9, 6.5.1.2 | Kfla_5339 or MetaCyc_GI0F_3077_MONOMER or MetaCyc_GI0F_3510_MONOMER or MetaCyc_GI0F_5384_MONOMER | -
Nicotinamide ribonucleotide phosphohydrolase | H2O + beta-nicotinamide D-ribonucleotide <-> beta-nicotinamide D-riboside + phosphate | intracellular | 3.1.3.5 | Kfla_0971 or Kfla_1207 or Kfla_3122 or MetaCyc_GI0F_3151_MONOMER | -
N-Ribosylnicotinamide:orthophosphate ribosyltransferase | H(+) + nicotinamide + alpha-D-ribose 1-phosphate(2-) <-> beta-nicotinamide D-riboside + phosphate | intracellular | 2.4.2.1 | Kfla_5340 | -
Nicotinamide D-ribonucleotide phosphoribohydrolase | H2O + beta-nicotinamide D-ribonucleotide <-> H(+) + nicotinamide + D-ribose 5-phosphate | intracellular | 3.2.2.14 | - | -
NAD nucleosidase, mitochondrial | H2O + NAD(+) <-> H(+) + nicotinamide + ADP-D-ribose | intracellular | 3.2.2.5, 3.2.2.6, 3.5.1.- | - | -
ATP:NAD+ 2'-phosphotransferase | H(+) + NADP(+) + ADP <-> ATP + NAD(+) | intracellular | 2.7.1.23 | Kfla_1581 or Kfla_5420 or Kfla_0620 or Kfla_0621 or Kfla_0622 or MetaCyc_GI0F_1596_MONOMER or MetaCyc_GI0F_5465_MONOMER | -
NADPH:NAD+ oxidoreductase | NADPH + NAD(+) <-> NADH(2-) + NADP(+) | intracellular | 1.6.1.1, 1.6.1.2 | Kfla_0620 or Kfla_0621 or Kfla_0622 or Kfla_1581 or Kfla_5420 or MetaCyc_GI0F_630_MONOMER or MetaCyc_GI0F_632_MONOMER | -
NADP+ 2'-phosphohydrolase | H2O + NADP(+) <-> NAD(+) + phosphate | intracellular | 3.1.3.- | - | -
glycerone phosphate:iminosuccinate alkyltransferase (cyclizing) | Iminoaspartate + glycerone phosphate <-> 2 H2O + quinolinate(2-) + phosphate | intracellular | 2.5.1.72 | Kfla_2763 or MetaCyc_GI0F_2791_MONOMER | -

Subsystem: Nicotinate and nicotinamide metabolism